SRR9206269.asm1 (Gibbons-Lab/2021_microbiome_course_data): Glycolysis / Gluconeogenesis
Organism: an organism or community that the file does not name
29 reactions and 36 genes.
The model file names no subsystems; reactions are grouped by the subsystem or pathway that their identifiers have in BiGG, VMH, KEGG or MetaCyc, so a group may be only a fragment of its pathway.

1. Alcohol dehydrogenase (ethanol, NADP), EC 1.1.1.1, 1.1.1.184, 1.1.1.2, 1.1.1.21, 1.1.1.71
   Ethanol + Nicotinamide adenine dinucleotide phosphate ⇌ Acetaldehyde + H+ + Nicotinamide adenine dinucleotide phosphate - reduced  (cytosol)
   Genes: k141_70_54

2. Enolase, EC 4.2.1.11
   D-Glycerate 2-phosphate ⇌ H2O + Phosphoenolpyruvate  (cytosol)
   Genes: k141_42_302

3. Pyruvate kinase, EC 2.7.1.40
   ADP + H+ + Phosphoenolpyruvate → ATP + Pyruvate  (cytosol)
   Genes: k141_6_22 or k141_7_57

4. L-lactate dehydrogenase, EC 1.1.1.27
   L-Lactate + Nicotinamide adenine dinucleotide ⇌ H+ + Nicotinamide adenine dinucleotide - reduced + Pyruvate  (cytosol)
   Genes: k141_42_323

5. Pyruvate dehydrogenase, EC 1.2.1.51, 1.2.4.1, 1.8.1.4, 2.3.1.12
   Coenzyme A + Nicotinamide adenine dinucleotide + Pyruvate → Acetyl-CoA + CO2 + Nicotinamide adenine dinucleotide - reduced  (cytosol)
   Genes: k141_10_1 or k141_71_172

6. Pyruvate-ferredoxin oxidoreductase, EC 1.2.7.1, 1.2.7.11
   Coenzyme A + 2 Oxidized ferredoxin + Pyruvate → Acetyl-CoA + CO2 + 2 Reduced ferredoxin + H+  (cytosol)
   Genes: k141_7_28 or (k141_71_154 and k141_71_155 and k141_71_156 and k141_7_28)

7. Phosphoenolpyruvate synthase, EC 2.7.9.2
   ATP + H2O + Pyruvate → AMP + 2 H+ + Phosphoenolpyruvate + Phosphate  (cytosol)
   Genes: k141_58_62

8. Glucose-1-phosphatase, EC 3.1.3.10
   D-Glucose 1-phosphate + H2O → D-Glucose + Phosphate  (cytosol)
   Genes: k141_44_20

9. Aldose 1-epimerase (glucose)
   D-Glucose (glc__bD_c) ⇌ D-Glucose (glc__D_c)  (cytosol)
   Genes: k141_46_22

10. Hexokinase (D-glucose:ATP), EC 2.7.1.1, 2.7.1.2
   ATP + D-Glucose → ADP + D-Glucose 6-phosphate + H+  (cytosol)
   Genes: k141_42_38 or k141_73_62

11. Glucose-6-phosphate phosphatase, EC 3.1.3.58, 3.1.3.9
   D-Glucose 6-phosphate + H2O → D-Glucose + Phosphate  (cytosol)
   Genes: k141_44_20

12. Glucose-6-phosphate isomerase, EC 5.3.1.9
   D-Glucose 6-phosphate ⇌ D-Fructose 6-phosphate  (cytosol)
   Genes: k141_70_188

13. Fructose 6-phosphate aldolase, EC 4.1.2
   D-Fructose 6-phosphate ⇌ Dihydroxyacetone + Glyceraldehyde 3-phosphate  (cytosol)
   Genes: k141_53_1

14. Fructose-bisphosphate aldolase, EC 4.1.2.13
   D-Fructose 1,6-bisphosphate ⇌ Dihydroxyacetone phosphate + Glyceraldehyde 3-phosphate  (cytosol)
   Genes: k141_42_214 or k141_71_118

15. Triose-phosphate isomerase, EC 5.3.1.1
   Dihydroxyacetone phosphate ⇌ Glyceraldehyde 3-phosphate  (cytosol)
   Genes: k141_50_112 or k141_75_103

16. Glyceraldehyde-3-phosphate dehydrogenase, EC 1.2.1.12, 1.2.1.59
   Glyceraldehyde 3-phosphate + Nicotinamide adenine dinucleotide + Phosphate ⇌ 3-Phospho-D-glyceroyl phosphate + H+ + Nicotinamide adenine dinucleotide - reduced  (cytosol)
   Genes: k141_22_65

17. Phosphoglycerate kinase, EC 2.7.2.3
   3-Phospho-D-glycerate + ATP ⇌ 3-Phospho-D-glyceroyl phosphate + ADP  (cytosol)
   Genes: k141_50_112

18. Glucose 6 phosphate isomerase, EC 5.3.1.9
   Beta D glucose 6 phosphate ⇌ D-Fructose 6-phosphate  (cytosol)
   Genes: k141_70_188

19. Phosphofructokinase, EC 2.7.1.11
   ATP + D-Fructose 6-phosphate → ADP + D-Fructose 1,6-bisphosphate + H+  (cytosol)
   Genes: k141_69_39 or k141_70_85 or (k141_69_39 and k141_70_85)

20. Fructose-bisphosphatase, EC 3.1.3.11
   D-Fructose 1,6-bisphosphate + H2O → D-Fructose 6-phosphate + Phosphate  (cytosol)
   Genes: k141_7_34

21. Glucose-6-phosphateisomerase,glycosome
   Alpha-D-glucose 6 phosphate ⇌ D-Fructose 6-phosphate  (cytosol)
   Genes: k141_70_188

22. Phosphofructokinase (ppi-dependent, EC 2.7.1.90
   D-Fructose 1,6-bisphosphate + H+ + Phosphate → D-Fructose 6-phosphate + Diphosphate  (cytosol)
   Genes: k141_69_39

23. Glucose-1-phosphatase, EC 3.1.3.10
   D-Glucose 1-phosphate + H2O → D-Glucose + Phosphate  (periplasm)
   Genes: k141_28_44

24. Glycine-cleavage complex, EC 1.8.1.4
   Dihydrolipolprotein H2S2X + Nicotinamide adenine dinucleotide → H+ + Lipoylprotein S2X + Nicotinamide adenine dinucleotide - reduced  (cytosol)
   Genes: k141_10_1 or k141_71_172 or (k141_10_1 and k141_71_172) or (k141_42_263 and k141_42_324 and k141_71_172)

25. Phosphoenolpyruvate carboxykinase (GTP), EC 4.1.1.32
   GTP + Oxaloacetate → CO2 + GDP + Phosphoenolpyruvate  (cytosol)
   Genes: k141_42_74

26. Phosphoglucomutase, EC 5.4.2.2, 5.4.2.5
   D-Glucose 1-phosphate ⇌ Alpha-D-glucose 6 phosphate  (cytosol)
   Genes: k141_71_188

27. Phosphoglycerate mutase, EC 5.4.2.1, 5.4.2.11, 5.4.2.12
   D-Glycerate 2-phosphate ⇌ 3-Phospho-D-glycerate  (cytosol)
   Genes: k141_3_46 or k141_71_116

28. 1,4-alpha-glucan branching enzyme (glycogen -> bglycogen), EC 2.4.1.18
   Glycogen C6H10O5 → Branching glycogen  (cytosol)
   Genes: k141_10_26 or k141_69_141

29. Glycogen debranching enzyme (bglycogen -> glycogen), EC 2.4.1.18
   Branching glycogen → Glycogen C6H10O5  (cytosol)
   Genes: k141_75_131

Genes: k141_70_54, k141_42_302, k141_53_1, k141_42_214, k141_71_118, k141_7_34, k141_44_20, k141_28_44, k141_70_188, k141_46_22, k141_22_65, k141_10_1, k141_71_172, k141_42_263, k141_42_324, k141_10_26, k141_69_141, k141_75_131, k141_42_38, k141_73_62, k141_42_323, k141_42_74, k141_69_39, k141_70_85, k141_71_188, k141_50_112, k141_3_46, k141_71_116, k141_7_28, k141_71_154, k141_71_155, k141_71_156, k141_58_62, k141_6_22, k141_7_57, k141_75_103